Pathway: Metabolic pathways - Uncultured Sphingopyxis sp. UC10 (part 8 of 8)
KEGG pathway sphu01100
Organism: Uncultured Sphingopyxis sp. UC10 (Prokaryotes > Bacteria > Alphaproteobacteria > Sphingopyxis)
Genes are placed on KEGG's reference pathway by orthology. The organism may not use every step.

## Further reactions
* Globotriaosylceramide <=> Globoside. H2O + Globoside <=> N-Acetyl-D-galactosamine + Globotriaosylceramide (R05963, EC 3.2.1.52). Catalysed by hexosaminidase: nag.
* GM3 <=> GM2. GM2 + H2O <=> GM3 + N-Acetyl-D-galactosamine (R06004, EC 3.2.1.52). Catalysed by hexosaminidase: nag.
* 5-Dehydro-4-deoxy-D-glucuronate <=> (4S)-4,6-Dihydroxy-2,5-dioxohexanoate (R04383, EC 5.3.1.17). Catalysed by 4-deoxy-L-threo-5-hexosulose-uronate ketol-isomerase: kduI (SPPYR_3521), kduI (SPPYR_3767).
* CDP-diacylglycerol <=> Phosphatidylglycerophosphate. CDP-diacylglycerol + sn-Glycerol 3-phosphate <=> CMP + Phosphatidylglycerophosphate (R01801, EC 2.7.8.5). Catalysed by CDP-diacylglycerol---glycerol-3-phosphate 3-phosphatidyltransferase: pgsA (SPPYR_1813).
* Cardiolipin <=> Phosphatidylglycerol. 2 Phosphatidylglycerol <=> Cardiolipin + Glycerol (R07390, EC 2.7.8.-). Catalysed by cardiolipin synthase A/B: SPPYR_1602.
* D-Glucose 6-phosphate <=> D-Glucose. ATP + D-Glucose <=> ADP + D-Glucose 6-phosphate (R00299, EC 2.7.1.2). Catalysed by glucokinase: glk.
* D-Glucose 6-phosphate <=> D-Fructose 6-phosphate (R00771, EC 5.3.1.9). Catalysed by glucose-6-phosphate isomerase: pgi.
* D-Ornithine <=> 5-Amino-2-oxopentanoic acid. D-Ornithine + H2O + Oxygen <=> 5-Amino-2-oxopentanoic acid + Ammonia + Hydrogen peroxide (R02457, EC 1.4.3.3). Catalysed by D-amino-acid oxidase: SPPYR_1635.
* Lactosylceramide sulfate <=> Gangliotriaosylceramide-II3 sulfate. Gangliotriaosylceramide-II3 sulfate + H2O <=> Lactosylceramide sulfate + N-Acetyl-D-galactosamine (R12963, EC 3.2.1.52). Catalysed by hexosaminidase: nag.
* Glutathione <=> Cys-Gly. Glutathione + H2O <=> Cys-Gly + L-Glutamate (R00494, EC 3.4.19.13). Catalysed by gamma-glutamyltranspeptidase / glutathione hydrolase: SPPYR_1242, SPPYR_2531, SPPYR_2559.
* Cys-Gly <=> Glycine + L-Cysteine. Cys-Gly + H2O <=> L-Cysteine + Glycine (R00899, EC 3.4.11.1, 3.4.11.2). Catalysed by leucyl aminopeptidase: pepA (SPPYR_0999), SPPYR_2515, pepA (SPPYR_3447); aminopeptidase N: pepN (SPPYR_2672).
* Glutathione <=> (5-L-Glutamyl)-L-amino acid. Glutathione + L-Amino acid <=> Cys-Gly + (5-L-Glutamyl)-L-amino acid (R01262, EC 2.3.2.2). Catalysed by gamma-glutamyltranspeptidase / glutathione hydrolase: SPPYR_1242, SPPYR_2531, SPPYR_2559.
* Glutathione <=> R-S-Glutathione. RX + Glutathione <=> Halide + R-S-Glutathione (R03522, EC 2.5.1.18). Catalysed by glutathione S-transferase: SPPYR_0610, SPPYR_0931, SPPYR_1040, SPPYR_1200, gstA (SPPYR_2385), SPPYR_3111, SPPYR_3249, SPPYR_3251, SPPYR_3256, SPPYR_3266, SPPYR_3341, SPPYR_3430, SPPYR_3820.
* R-S-Glutathione <=> R-S-Cysteinylglycine. R-S-Glutathione + H2O <=> R-S-Cysteinylglycine + L-Glutamate (R03916, EC 2.3.2.2). Catalysed by gamma-glutamyltranspeptidase / glutathione hydrolase: SPPYR_1242, SPPYR_2531, SPPYR_2559.
* R-S-Cysteinylglycine <=> S-Substituted L-cysteine. R-S-Cysteinylglycine + H2O <=> S-Substituted L-cysteine + Glycine (R04951, EC 3.4.11.1, 3.4.11.2). Catalysed by leucyl aminopeptidase: pepA, SPPYR_2515; aminopeptidase N: pepN.
* Glutathione disulfide <=> Glutathione. 2 Glutathione + NADP+ <=> Glutathione disulfide + NADPH + H+ (R00115, EC 1.8.1.7). Catalysed by glutathione reductase (NADPH): gor (SPPYR_0668), gor (SPPYR_1880).
* Glutathione disulfide <=> Glutathione. Hydrogen peroxide + 2 Glutathione <=> Glutathione disulfide + 2 H2O (R00274, EC 1.11.1.9). Catalysed by glutathione peroxidase: gpo (SPPYR_1838).
* Glutathione disulfide <=> Glutathione. 2 Glutathione + ROOH <=> Glutathione disulfide + H2O + ROH (R12578, EC 1.11.1.27). Catalysed by glutaredoxin/glutathione-dependent peroxiredoxin: SPPYR_0136.
* Nitroalkane <=> Nitrite. Ethylnitronate + Oxygen + Reduced FMN <=> Acetaldehyde + Nitrite + FMN + H2O (R00025, EC 1.13.12.16). Catalysed by nitronate monooxygenase: SPPYR_0975, SPPYR_1085.
* Peptide <=> L-Proline. Peptide + H2O <=> L-Proline + Peptide (R00135, EC 3.4.11.5). Catalysed by proline iminopeptidase: pip (SPPYR_0344).
* 4-Hydroxy-2-oxoglutarate <=> Glyoxylate. 4-Hydroxy-2-oxoglutarate <=> Pyruvate + Glyoxylate (R00470, EC 4.1.3.42). Catalysed by 2-dehydro-3-deoxyphosphogluconate aldolase / (4S)-4-hydroxy-2-oxoglutarate aldolase: eda.
* L-Asparagine <=> L-Aspartate. L-Asparagine + H2O <=> L-Aspartate + Ammonia (R00485, EC 3.5.1.1). Catalysed by L-asparaginase: SPPYR_2309.
* Nitrile <=> Ammonia. Nitrile + 2 H2O <=> Carboxylate + Ammonia (R00540, EC 3.5.5.1). Catalysed by nitrilase: nitA.
* L-Asparagine <=> L-Aspartate. ATP + L-Aspartate + L-Glutamine + H2O <=> AMP + Diphosphate + L-Asparagine + L-Glutamate (R00578, EC 6.3.5.4). Catalysed by asparagine synthase (glutamine-hydrolysing): SPPYR_0659, SPPYR_0876, SPPYR_1469, SPPYR_1618.
* ITP <=> IMP. ITP + H2O <=> IMP + Diphosphate (R00720, EC 3.6.1.66). Catalysed by XTP/dITP diphosphohydrolase: yggV; nucleoside triphosphate diphosphatase: mazG.
* ITP <=> IDP. ATP + IDP <=> ADP + ITP (R00722, EC 2.7.4.6). Catalysed by nucleoside-diphosphate kinase: ndk.
* Ethanol <=> Acetaldehyde. Ethanol + NAD+ <=> Acetaldehyde + NADH + H+ (R00754, EC 1.1.1.1). Catalysed by S-(hydroxymethyl)glutathione dehydrogenase / alcohol dehydrogenase: frmA, ADH1C.
* D-Sorbitol <=> D-Fructose. D-Sorbitol + NAD+ <=> D-Fructose + NADH + H+ (R00875, EC 1.1.1.-). Catalysed by galactitol 2-dehydrogenase / sorbitol dehydrogenase: SPPYR_2934.
* Dolichyl phosphate D-mannose <=> GDP-mannose + Dolichyl phosphate. GDP-mannose + Dolichyl phosphate <=> GDP + Dolichyl phosphate D-mannose (R01009, EC 2.4.1.83). Catalysed by dolichol-phosphate mannosyltransferase: SPPYR_3913.
* ADP-ribose <=> D-Ribose 5-phosphate. ADP-ribose + H2O <=> AMP + D-Ribose 5-phosphate (R01054, EC 3.6.1.13, 3.6.1.-). Catalysed by ADP-ribose diphosphatase: SPPYR_3027.
* Butanal <=> Butanoyl-CoA. Butanal + CoA + NAD+ <=> Butanoyl-CoA + NADH + H+ (R01172, EC 1.2.1.10). Catalysed by acetaldehyde dehydrogenase: mhpF.
* O-Acetyl-L-homoserine <=> L-Homocysteine. O-Acetyl-L-homoserine + Hydrogen sulfide <=> L-Homocysteine + Acetate (R01287, EC 2.5.1.49). Catalysed by O-acetylhomoserine (thiol)-lyase: SPPYR_1886.
* Acyl-[acyl-carrier protein] <=> trans-2,3-Dehydroacyl-[acyl-carrier protein]. Acyl-[acyl-carrier protein] + NADP+ <=> trans-2,3-Dehydroacyl-[acyl-carrier protein] + NADPH + H+ (R01404, EC 1.3.1.10). Catalysed by enoyl-[acyl-carrier protein] reductase I: fabI.
* 1,4-beta-D-Xylan <=> D-Xylose. D-Xylose + 1,4-beta-D-Xylan <=> 1,4-beta-D-Xylan + H2O (R01433, EC 3.2.1.37). Catalysed by xylan 1,4-beta-xylosidase: SPPYR_0432, SPPYR_3513.
* D-Xylonate <=> 2-Dehydro-3-deoxy-D-xylonate. D-Xylonate <=> 2-Dehydro-3-deoxy-D-xylonate + H2O (R02429, EC 4.2.1.82). Catalysed by xylonate dehydratase: araC (SPPYR_0435), araC (SPPYR_0548).
* Cob(I)alamin <=> Cobamide coenzyme. ATP + Cob(I)alamin <=> Triphosphate + Cobamide coenzyme (R01492, EC 2.5.1.17). Catalysed by cob(I)alamin adenosyltransferase: SPPYR_3478; cob(I)alamin adenosyltransferase: cobO.
* Deoxycytidine <=> dCMP. dCMP + H2O <=> Deoxycytidine + Orthophosphate (R01664, EC 3.1.3.5). Catalysed by 5'/3'-nucleotidase: surE.
* Pyridoxal <=> Pyridoxamine. Pyridoxamine + H2O + Oxygen <=> Pyridoxal + Ammonia + Hydrogen peroxide (R01710, EC 1.4.3.5). Catalysed by pyridoxamine 5'-phosphate oxidase: pdxH.
* Pyridoxal <=> Pyridoxine. Pyridoxine + Oxygen <=> Pyridoxal + Hydrogen peroxide (R01711, EC 1.4.3.5). Catalysed by pyridoxamine 5'-phosphate oxidase: pdxH.
* (R)-S-Lactoylglutathione <=> (R)-Lactate. (R)-S-Lactoylglutathione + H2O <=> Glutathione + (R)-Lactate (R01736, EC 3.1.2.6). Catalysed by hydroxyacylglutathione hydrolase: ycbL (SPPYR_2326), gloB (SPPYR_2556).
* O-Acetyl-L-homoserine <=> L-Homoserine. Acetyl-CoA + L-Homoserine <=> CoA + O-Acetyl-L-homoserine (R01776, EC 2.3.1.31). Catalysed by homoserine O-acetyltransferase/O-succinyltransferase: SPPYR_3595.
* O-Acetyl-L-homoserine <=> L-Homocysteine. O-Acetyl-L-homoserine + Thiosulfate + Thioredoxin + H+ <=> L-Homocysteine + Sulfite + Thioredoxin disulfide + Acetate (R02026). Catalysed by O-acetylhomoserine (thiol)-lyase: SPPYR_1886.
* Imidazole-4-acetaldehyde <=> Imidazole-4-acetate. Imidazole-4-acetaldehyde + NAD+ + H2O <=> Imidazole-4-acetate + NADH + H+ (R04065, EC 1.2.1.3). Catalysed by aldehyde dehydrogenase (NAD+): SPPYR_0179, alh.
* Arachidonate <=> Phosphatidylcholine. Phosphatidylcholine + H2O <=> 1-Acyl-sn-glycero-3-phosphocholine + Arachidonate (R01317, EC 3.1.1.4). Catalysed by TAG lipase / steryl ester hydrolase / phospholipase A2 / LPA acyltransferase: SPPYR_0368.
* Nicotinamide-beta-riboside <=> Nicotinamide D-ribonucleotide. Nicotinamide D-ribonucleotide + H2O <=> Nicotinamide-beta-riboside + Orthophosphate (R02323, EC 3.1.3.5). Catalysed by 5'/3'-nucleotidase: surE.
* Nicotinamide D-ribonucleotide <=> NAD+. NAD+ + H2O <=> AMP + Nicotinamide D-ribonucleotide (R00103, EC 3.6.1.22, 3.6.1.9). Catalysed by NAD+ diphosphatase: SPPYR_3280; nucleoside triphosphate diphosphatase: mazG.
* Nicotinamide D-ribonucleotide <=> NAD+. ATP + Nicotinamide D-ribonucleotide <=> Diphosphate + NAD+ (R00137, EC 2.7.7.18). Catalysed by nicotinate-nucleotide adenylyltransferase: nadD.
* Nicotinamide D-ribonucleotide <=> Nicotinate D-ribonucleotide. Nicotinamide D-ribonucleotide + H2O <=> Nicotinate D-ribonucleotide + Ammonia (R02322, EC 3.5.1.42). Catalysed by nicotinamide-nucleotide amidase: pncC (SPPYR_1945), SPPYR_2943.
* 2,4-Diketo-3-deoxy-L-fuconate <=> (S)-Lactate. 2,4-Diketo-3-deoxy-L-fuconate + H2O <=> (S)-Lactate + Pyruvate (R10691, EC 3.7.1.26). Catalysed by 2,4-didehydro-3-deoxy-L-rhamnonate hydrolase: SPPYR_1430.
* Deoxycytidine <=> Deoxyuridine. Deoxycytidine + H2O <=> Deoxyuridine + Ammonia (R02485, EC 3.5.4.5). Catalysed by cytidine deaminase: cdd.
* Deoxyuridine <=> dUMP. ATP + Deoxyuridine <=> ADP + dUMP (R02099, EC 2.7.1.21). Catalysed by thymidine kinase: tdk.
* Deoxyuridine <=> dUMP. dUMP + H2O <=> Deoxyuridine + Orthophosphate (R02102, EC 3.1.3.5). Catalysed by 5'/3'-nucleotidase: surE.
* (R)-S-Lactoylglutathione <=> Methylglyoxal. (R)-S-Lactoylglutathione <=> Glutathione + Methylglyoxal (R02530, EC 4.4.1.5). Catalysed by lactoylglutathione lyase: SPPYR_1420, gloA (SPPYR_2555).
* beta-D-Fructose 6-phosphate <=> alpha-D-Glucose 6-phosphate. alpha-D-Glucose 6-phosphate <=> beta-D-Fructose 6-phosphate (R02740, EC 5.3.1.9). Catalysed by glucose-6-phosphate isomerase: pgi.
* 3-Oxoacyl-[acyl-carrier protein] <=> (3R)-3-Hydroxyacyl-[acyl-carrier protein]. (3R)-3-Hydroxyacyl-[acyl-carrier protein] + NADP+ <=> 3-Oxoacyl-[acyl-carrier protein] + NADPH + H+ (R02767, EC 1.1.1.100). Catalysed by 3-oxoacyl-[acyl-carrier protein] reductase: SPPYR_0268, SPPYR_0637, fabG, SPPYR_0945, SPPYR_2956, SPPYR_3075.
* (3R)-3-Hydroxyacyl-[acyl-carrier protein] <=> trans-2,3-Dehydroacyl-[acyl-carrier protein]. (3R)-3-Hydroxyacyl-[acyl-carrier protein] <=> trans-2,3-Dehydroacyl-[acyl-carrier protein] + H2O (R10208, EC 4.2.1.59). Catalysed by 3-hydroxyacyl-[acyl-carrier-protein] dehydratase: fabZ.
* UDP-N-acetylmuramoyl-L-alanine <=> UDP-N-acetylmuramoyl-L-alanyl-D-glutamate. ATP + UDP-N-acetylmuramoyl-L-alanine + D-Glutamate <=> ADP + Orthophosphate + UDP-N-acetylmuramoyl-L-alanyl-D-glutamate (R02783, EC 6.3.2.9). Catalysed by UDP-N-acetylmuramoylalanine--D-glutamate ligase: murD (SPPYR_0909).
* UDP-N-acetylmuramoyl-L-alanyl-gamma-D-glutamyl-L-lysine <=> UDPMurNAc(oyl-L-Ala-D-gamma-Glu-L-Lys-D-Ala-D-Ala). ATP + UDP-N-acetylmuramoyl-L-alanyl-gamma-D-glutamyl-L-lysine + D-Alanyl-D-alanine <=> ADP + Orthophosphate + UDPMurNAc(oyl-L-Ala-D-gamma-Glu-L-Lys-D-Ala-D-Ala) (R04573, EC 6.3.2.10). Catalysed by UDP-N-acetylmuramoyl-tripeptide--D-alanyl-D-alanine ligase: SPPYR_0907.
* UDPMurNAc(oyl-L-Ala-D-gamma-Glu-L-Lys-D-Ala-D-Ala) <=> MurAc(oyl-L-Ala-D-gamma-Glu-L-Lys-D-Ala-D-Ala)-diphospho-undecaprenol. UDPMurNAc(oyl-L-Ala-D-gamma-Glu-L-Lys-D-Ala-D-Ala) + di-trans,poly-cis-Undecaprenyl phosphate <=> UMP + MurAc(oyl-L-Ala-D-gamma-Glu-L-Lys-D-Ala-D-Ala)-diphospho-undecaprenol (R05629, EC 2.7.8.13). Catalysed by phospho-N-acetylmuramoyl-pentapeptide-transferase: mraY.
* MurAc(oyl-L-Ala-D-gamma-Glu-L-Lys-D-Ala-D-Ala)-diphospho-undecaprenol <=> Undecaprenyl-diphospho-N-acetylmuramoyl-(N-acetylglucosamine)-L-alanyl-gamma-D-glutamyl-L-lysyl-D-alanyl-D-alanine. MurAc(oyl-L-Ala-D-gamma-Glu-L-Lys-D-Ala-D-Ala)-diphospho-undecaprenol + UDP-N-acetyl-alpha-D-glucosamine <=> Undecaprenyl-diphospho-N-acetylmuramoyl-(N-acetylglucosamine)-L-alanyl-gamma-D-glutamyl-L-lysyl-D-alanyl-D-alanine + UDP (R05662, EC 2.4.1.227). Catalysed by UDP-N-acetylglucosamine--N-acetylmuramyl-(pentapeptide) pyrophosphoryl-undecaprenol N-acetylglucosamine transferase: murG.
* XTP <=> Xanthosine 5'-phosphate. XTP + H2O <=> Xanthosine 5'-phosphate + Diphosphate (R02720, EC 3.6.1.66). Catalysed by XTP/dITP diphosphohydrolase: yggV.
* Pantetheine <=> Pantetheine 4'-phosphate. ATP + Pantetheine <=> ADP + Pantetheine 4'-phosphate (R02971, EC 2.7.1.33). Catalysed by type III pantothenate kinase: coaX.
* UDP-N-acetylmuramoyl-L-alanine <=> UDP-N-acetylmuramate. ATP + UDP-N-acetylmuramate + L-Alanine <=> ADP + Orthophosphate + UDP-N-acetylmuramoyl-L-alanine (R03193, EC 6.3.2.8). Catalysed by UDP-N-acetylmuramate--alanine ligase: SPPYR_0892, murC (SPPYR_0912).
* 4-Trimethylammoniobutanal <=> 4-Trimethylammoniobutanoate. 4-Trimethylammoniobutanal + NAD+ + H2O <=> 4-Trimethylammoniobutanoate + NADH + H+ (R03283, EC 1.2.1.3). Catalysed by aldehyde dehydrogenase (NAD+): SPPYR_0179, alh.
* 2-Carboxy-2,5-dihydro-5-oxofuran-2-acetate <=> 2-Oxo-2,3-dihydrofuran-5-acetate. 2-Carboxy-2,5-dihydro-5-oxofuran-2-acetate <=> 2-Oxo-2,3-dihydrofuran-5-acetate + CO2 (R03470, EC 4.1.1.44). Catalysed by 4-carboxymuconolactone decarboxylase: SPPYR_0646, SPPYR_2801.
* 3'-AMP <=> Adenosine. 3'-AMP + H2O <=> Adenosine + Orthophosphate (R01562, EC 3.1.3.6). Catalysed by 5'/3'-nucleotidase: surE.
* 3'-UMP <=> Uridine. 3'-UMP + H2O <=> Uridine + Orthophosphate (R01877, EC 3.1.3.6). Catalysed by 5'/3'-nucleotidase: surE.
* Carbamate <=> Carbamoyl phosphate. ATP + Carbamate <=> ADP + Carbamoyl phosphate (R01395, EC 6.3.5.5). Catalysed by carbamoyl-phosphate synthase large subunit: carB; carbamoyl-phosphate synthase small subunit: carA.
* D-Allose 6-phosphate <=> D-Allulose 6-phosphate (R09030, EC 5.3.1.6). Catalysed by ribose 5-phosphate isomerase B: rpiB.
* L-Selenocysteine <=> L-Alanine + Hydrogen selenide. L-Selenocysteine + Reduced acceptor <=> Hydrogen selenide + L-Alanine + Acceptor (R03599, EC 4.4.1.16). Catalysed by cysteine desulfurase / selenocysteine lyase: sufS (SPPYR_2568).
* Linoleate <=> Phosphatidylcholine. Phosphatidylcholine + H2O <=> 1-Acyl-sn-glycero-3-phosphocholine + Linoleate (R07064, EC 3.1.1.4). Catalysed by TAG lipase / steryl ester hydrolase / phospholipase A2 / LPA acyltransferase: SPPYR_0368.
* Glutaminyl-tRNA <=> L-Glutamyl-tRNA(Gln). Glutaminyl-tRNA + L-Glutamate + Orthophosphate + ADP <=> L-Glutamyl-tRNA(Gln) + L-Glutamine + ATP + H2O (R03905, EC 6.3.5.7). Catalysed by aspartyl-tRNA(Asn)/glutamyl-tRNA(Gln) amidotransferase subunit A: gatA (SPPYR_1138); aspartyl-tRNA(Asn)/glutamyl-tRNA(Gln) amidotransferase subunit B: gatB (SPPYR_1139); aspartyl-tRNA(Asn)/glutamyl-tRNA(Gln) amidotransferase subunit C: gatC (SPPYR_1137).
* 3'-CMP <=> Cytidine. 3'-CMP + H2O <=> Cytidine + Orthophosphate (R02370, EC 3.1.3.6). Catalysed by 5'/3'-nucleotidase: surE.
* 3-Hydroxyisovaleryl-CoA <=> 3-Methylcrotonyl-CoA. 3-Hydroxyisovaleryl-CoA <=> 3-Methylcrotonyl-CoA + H2O (R04137, EC 4.2.1.17). Catalysed by enoyl-CoA hydratase: paaF.
* Globoside <=> alpha-D-Galactosyl-(1->4)-beta-D-galactosyl-(1->4)-beta-D-glucosyl-(1<->1)-ceramide. alpha-D-Galactosyl-(1->4)-beta-D-galactosyl-(1->4)-beta-D-glucosyl-(1<->1)-ceramide + N-Acetyl-D-galactosamine <=> Globoside + H2O (R04184, EC 3.2.1.52). Catalysed by hexosaminidase: nag.
* alpha-D-Galactosyl-(1->4)-beta-D-galactosyl-(1->4)-beta-D-glucosyl-(1<->1)-ceramide <=> Lactosylceramide. alpha-D-Galactosyl-(1->4)-beta-D-galactosyl-(1->4)-beta-D-glucosyl-(1<->1)-ceramide + H2O <=> D-Galactose + Lactosylceramide (R03618, EC 3.2.1.22). Catalysed by alpha-galactosidase: SPPYR_0566.
* (2S,3S)-3-Hydroxy-2-methylbutanoyl-CoA <=> 2-Methylbut-2-enoyl-CoA. (2S,3S)-3-Hydroxy-2-methylbutanoyl-CoA <=> 2-Methylbut-2-enoyl-CoA + H2O (R04204, EC 4.2.1.17). Catalysed by enoyl-CoA hydratase: paaF.
* 2-Methylbut-2-enoyl-CoA <=> (S)-2-Methylbutanoyl-CoA. (S)-2-Methylbutanoyl-CoA + Acceptor <=> 2-Methylbut-2-enoyl-CoA + Reduced acceptor (R03172, EC 1.3.8.7). Catalysed by acyl-CoA dehydrogenase: SPPYR_0222, SPPYR_0405, SPPYR_1325, SPPYR_1401, SPPYR_1913, SPPYR_1918, SPPYR_1919, ACADL, SPPYR_3487, SPPYR_3490, SPPYR_3928.
* N-Acetyl-D-galactosaminyl-(N-acetylneuraminyl)-D-galactosyl-D-glucosylceramide <=> GM3. N-Acetyl-D-galactosaminyl-(N-acetylneuraminyl)-D-galactosyl-D-glucosylceramide + H2O <=> GM3 + N-Acetyl-D-galactosamine (R04586, EC 3.2.1.52). Catalysed by hexosaminidase: nag.
* Phenylpropanoate <=> cis-3-(Carboxy-ethyl)-3,5-cyclo-hexadiene-1,2-diol. Phenylpropanoate + Oxygen + NADH + H+ <=> cis-3-(Carboxy-ethyl)-3,5-cyclo-hexadiene-1,2-diol + NAD+ (R06782, EC 1.14.12.19). Catalysed by 3-phenylpropionate/trans-cinnamate dioxygenase ferredoxin reductase component: fdr.
* 5-Hydroxyindoleacetaldehyde <=> 5-Hydroxyindoleacetate. 5-Hydroxyindoleacetaldehyde + NAD+ + H2O <=> 5-Hydroxyindoleacetate + H+ + NADH (R04903, EC 1.2.1.3). Catalysed by aldehyde dehydrogenase (NAD+): SPPYR_0179, alh.
* L-Selenocystathionine <=> Selenohomocysteine. L-Selenocystathionine + H2O <=> Selenohomocysteine + Ammonia + Pyruvate (R04941, EC 4.4.1.13). Catalysed by cysteine-S-conjugate beta-lyase: metC.
* Selenohomocysteine <=> L-Selenomethionine. Selenohomocysteine + 5-Methyltetrahydropteroyltri-L-glutamate <=> L-Selenomethionine + Tetrahydropteroyltri-L-glutamate (R09365, EC 2.1.1.14). Catalysed by 5-methyltetrahydropteroyltriglutamate--homocysteine methyltransferase: SPPYR_2429.
* L-Selenomethionine <=> Methaneselenol. L-Selenomethionine + H2O <=> Methaneselenol + Ammonia + 2-Oxobutanoate (R04770, EC 4.4.1.11). Catalysed by methionine-gamma-lyase: SPPYR_2665.
* L-Selenomethionine <=> Selenomethionyl-tRNA(Met). ATP + L-Selenomethionine + tRNA(Met) <=> AMP + Diphosphate + Selenomethionyl-tRNA(Met) (R04773, EC 6.1.1.10). Catalysed by methionyl-tRNA synthetase: metG (SPPYR_1927).
* GA2 <=> Lactosylceramide. GA2 + H2O <=> Lactosylceramide + N-Acetyl-D-galactosamine (R03492, EC 3.2.1.52). Catalysed by hexosaminidase: nag.
* Guanosine 3'-phosphate <=> Guanosine. Guanosine 3'-phosphate + H2O <=> Guanosine + Orthophosphate (R02148, EC 3.1.3.6). Catalysed by 5'/3'-nucleotidase: surE.
* trans-3-Chloroacrylic acid <=> trans-3-Chloroallyl aldehyde. trans-3-Chloroallyl aldehyde + H2O <=> trans-3-Chloroacrylic acid + 2 H+ (R05237, EC 1.2.1.3). Catalysed by aldehyde dehydrogenase (NAD+): SPPYR_0179, alh.
* trans-3-Chloroallyl aldehyde <=> trans-3-Chloro-2-propene-1-ol. trans-3-Chloro-2-propene-1-ol + NAD+ <=> trans-3-Chloroallyl aldehyde + NADH + H+ (R05233, EC 1.1.1.1). Catalysed by S-(hydroxymethyl)glutathione dehydrogenase / alcohol dehydrogenase: frmA, ADH1C.
* trans-3-Chloro-2-propene-1-ol <=> trans-1,3-Dichloropropene. trans-1,3-Dichloropropene + H2O <=> trans-3-Chloro-2-propene-1-ol + Hydrochloric acid (R05367, EC 3.8.1.5). Catalysed by haloalkane dehalogenase: dhmA (SPPYR_2635).
* cis-3-Chloroacrylic acid <=> cis-3-Chloroallyl aldehyde. cis-3-Chloroallyl aldehyde + H2O <=> cis-3-Chloroacrylic acid + 2 H+ (R05238, EC 1.2.1.3). Catalysed by aldehyde dehydrogenase (NAD+): SPPYR_0179, alh.
* cis-3-Chloroallyl aldehyde <=> cis-3-Chloro-2-propene-1-ol. cis-3-Chloro-2-propene-1-ol + NAD+ <=> cis-3-Chloroallyl aldehyde + NADH + H+ (R05234, EC 1.1.1.1). Catalysed by S-(hydroxymethyl)glutathione dehydrogenase / alcohol dehydrogenase: frmA, ADH1C.
* cis-3-Chloro-2-propene-1-ol <=> cis-1,3-Dichloropropene. cis-1,3-Dichloropropene + H2O <=> cis-3-Chloro-2-propene-1-ol + Hydrochloric acid (R05368, EC 3.8.1.5). Catalysed by haloalkane dehalogenase: dhmA.
* Chloroacetic acid <=> Chloroacetaldehyde. Chloroacetaldehyde + NAD+ + H2O <=> Chloroacetic acid + NADH + H+ (R05286, EC 1.2.1.3). Catalysed by aldehyde dehydrogenase (NAD+): SPPYR_0179, alh.
* 2-Chloroethanol <=> 1,2-Dichloroethane. 1,2-Dichloroethane + H2O <=> 2-Chloroethanol + Hydrochloric acid (R05284, EC 3.8.1.5). Catalysed by haloalkane dehalogenase: dhmA.
* Chloroacetic acid <=> Glycolate. Chloroacetic acid + H2O <=> Glycolate + Hydrochloric acid (R05287, EC 3.8.1.2, 3.8.1.3). Catalysed by 2-haloacid dehalogenase: SPPYR_3739; haloacetate dehalogenase: SPPYR_0652.
* Adipyl-CoA <=> 5-Carboxy-2-pentenoyl-CoA. Adipyl-CoA + FAD <=> 5-Carboxy-2-pentenoyl-CoA + FADH2 (R06943, EC 1.3.99.-). Catalysed by acyl-CoA dehydrogenase: yngJ (SPPYR_1983).
* cis-2-Chloro-4-carboxymethylenebut-2-en-1,4-olide <=> 2-Chloromaleylacetate. cis-2-Chloro-4-carboxymethylenebut-2-en-1,4-olide + H2O <=> 2-Chloromaleylacetate (R05511, EC 3.1.1.45). Catalysed by carboxymethylenebutenolidase: SPPYR_0068, SPPYR_0627, SPPYR_2111, SPPYR_3628.
* 4-Chlorophenol <=> 4-Chlorocatechol. 4-Chlorophenol + Oxygen + NADPH + H+ <=> 4-Chlorocatechol + NADP+ + H2O (R05441, EC 1.14.13.20). Catalysed by 2,4-dichlorophenol 6-monooxygenase: SPPYR_1422.
* L-Allothreonine <=> Glycine. L-Allothreonine <=> Glycine + Acetaldehyde (R06171, EC 4.1.2.48). Catalysed by threonine aldolase: ltaE.
* 1-(1-Alkenyl)-sn-glycero-3-phosphoethanolamine <=> O-1-Alk-1-enyl-2-acyl-sn-glycero-3-phosphoethanolamine. O-1-Alk-1-enyl-2-acyl-sn-glycero-3-phosphoethanolamine + H2O <=> 1-(1-Alkenyl)-sn-glycero-3-phosphoethanolamine + Carboxylate (R07379, EC 3.1.1.4). Catalysed by TAG lipase / steryl ester hydrolase / phospholipase A2 / LPA acyltransferase: SPPYR_0368.
* 4-Fluoromuconolactone <=> 2-Maleylacetate. 4-Fluoromuconolactone + H2O <=> 2-Maleylacetate + Hydrofluoric acid (R08121, EC 3.1.1.45). Catalysed by carboxymethylenebutenolidase: SPPYR_0068, SPPYR_0627, SPPYR_2111, SPPYR_3628.
* Linamarin <=> Acetone cyanohydrin. Linamarin + H2O <=> Acetone cyanohydrin + beta-D-Glucose (R10040, EC 3.2.1.21). Catalysed by beta-glucosidase: bglX, SPPYR_2276, SPPYR_3386; beta-glucosidase: bglA.
* (S)-2-Aminobutanoate <=> 2-Oxobutanoate. (S)-2-Aminobutanoate + 2-Oxoglutarate <=> 2-Oxobutanoate + L-Glutamate (R10991, EC 2.6.1.42). Catalysed by branched-chain amino acid aminotransferase: ilvE.
* (S)-2-Aminobutanoate <=> gamma-L-Glutamyl-L-2-aminobutyrate. ATP + L-Glutamate + (S)-2-Aminobutanoate <=> ADP + Orthophosphate + gamma-L-Glutamyl-L-2-aminobutyrate (R10993, EC 6.3.2.2). Catalysed by glutamate---cysteine ligase: GSH.
* gamma-L-Glutamyl-L-2-aminobutyrate <=> Ophthalmate. ATP + gamma-L-Glutamyl-L-2-aminobutyrate + Glycine <=> ADP + Orthophosphate + Ophthalmate (R10994, EC 6.3.2.3). Catalysed by glutathione synthase: gshB.
* Acyl-[acyl-carrier protein] <=> Acyl phosphate. Acyl-[acyl-carrier protein] + Orthophosphate <=> Acyl phosphate + Acyl-carrier protein (R12240, EC 2.3.1.274). Catalysed by phosphate acyltransferase: plsX (SPPYR_2322).
* Daidzin <=> Daidzein. Daidzin + H2O <=> Daidzein + beta-D-Glucose (R13051, EC 3.2.1.21). Catalysed by beta-glucosidase: bglX, SPPYR_2276, SPPYR_3386; beta-glucosidase: bglA.
* Acyl-[acyl-carrier protein] + Malonyl-[acyl-carrier protein] <=> 3-Oxoacyl-[acyl-carrier protein] + CO2 + Acyl-carrier protein (R02768, EC 2.3.1.179). Catalysed by 3-oxoacyl-[acyl-carrier-protein] synthase II: fabF.
* 1,3,4,6-Tetrachloro-1,4-cyclohexadiene + H2O <=> 2,4,5-Trichloro-2,5-cyclohexadiene-1-ol + Hydrochloric acid (R05369, EC 3.8.1.5). Catalysed by haloalkane dehalogenase: dhmA.
* 2,4,5-Trichloro-2,5-cyclohexadiene-1-ol + H2O <=> 2,5-Dichloro-2,5-cyclohexadiene-1,4-diol + Hydrochloric acid (R05370, EC 3.8.1.5). Catalysed by haloalkane dehalogenase: dhmA.

## Other genes on the map
* fixN (SPPYR_0793): Cytochrome c oxidase subunit 1 homolog, bacteroid [K00404; EC 7.1.1.9]
* SPPYR_0794: Cytochrome c oxidase, cbb3-type, subunit II [K00405]
* ccoP (SPPYR_0796): Cbb3-type cytochrome c oxidase subunit CcoP [K00406]
* SPPYR_0795: Cbb3-type cytochrome oxidase component [K00407]
* petA (SPPYR_2090): Ubiquinol-cytochrome c reductase iron-sulfur subunit [K00411; EC 7.1.1.8]
* petB (SPPYR_2089): Cytochrome b [K00412]
* SPPYR_2088: Cytochrome c1 [K00413]
* atpB (SPPYR_1954): ATP synthase subunit a [K02108]
* atpF (SPPYR_1951): ATP synthase subunit b [K02109]
* atpF (SPPYR_1952): ATP synthase subunit b [K02109]
* atpE (SPPYR_1953): ATP synthase subunit c [K02110]
* atpA (SPPYR_0066): F1 sector of membrane-bound ATP synthase, alpha subunit [K02111; EC 7.1.2.2, 7.2.2.1]
* atpD (SPPYR_0064): membrane-bound ATP synthase, F1 sector, beta-subunit [K02112; EC 7.1.2.2, 7.2.2.1]
* atpH (SPPYR_0067): ATP synthase subunit delta [K02113]
* atpC (SPPYR_0063): ATP synthase epsilon chain [K02114]
* atpG (SPPYR_0065): ATP synthase gamma chain [K02115]
* ctaG (SPPYR_2290): Cytochrome c oxidase assembly protein CtaG [K02258]
* cyoB (SPPYR_2293): cytochrome o ubiquinol oxidase subunit I [K02274; EC 7.1.1.9]
* SPPYR_2294: Cytochrome c oxidase subunit 2 [K02275; EC 7.1.1.9]
* ctaE (SPPYR_2289): Cytochrome c oxidase subunit 3 [K02276; EC 7.1.1.9]
* cyoC (SPPYR_1330): cytochrome o ubiquinol oxidase subunit III [K02299]
* SPPYR_1331: Cytochrome C oxidase subunit IV [K02300]
* SPPYR_0904: Peptidoglycan glycosyltransferase [K03587; EC 3.4.16.4]
* mtgA (SPPYR_1017): Monofunctional biosynthetic peptidoglycan transglycosylase [K03814; EC 2.4.99.28]
* SPPYR_0770: putative enzyme [K03885; EC 1.6.5.9]
* SPPYR_2369: Penicillin-binding protein 1A [K05366; EC 2.4.99.28, 3.4.16.4]
* SPPYR_3718: Penicillin-binding protein 1A [K05366; EC 2.4.99.28, 3.4.16.4]
* mrcA (SPPYR_3905): Penicillin-binding protein 1A [Includes: Penicillin-insensitive transglycosylase; Penicillin-sensitive transpeptidase] [K05366; EC 2.4.99.28, 3.4.16.4]
* SPPYR_3439: Penicillin-binding protein 1C (fragment) [K05367; EC 2.4.99.28]
* SPPYR_3440: Penicillin-binding protein 1C (fragment) [K05367; EC 2.4.99.28]
* SPPYR_1540: Peptidoglycan glycosyltransferase [K05515; EC 3.4.16.4]
* SPPYR_1924: Serine-type D-Ala-D-Ala carboxypeptidase [K07258; EC 3.4.16.4]
* SPPYR_0176: putative cytochrome c At1g22840 [K08738]
* SPPYR_1190: Cytochrome c class I [K08738]
* cycM (SPPYR_2626): Cytochrome c homolog [K08738]
* SPPYR_2627: Cytochrome c, class I [K08738]
* SPPYR_0483: ceramide reductase [K28561; EC 1.-.-.-]

## Modules complete in this genome
* Valine/isoleucine biosynthesis, pyruvate => valine / 2-oxobutanoate => isoleucine (M00019)
* Serine biosynthesis, glycerate-3P => serine (M00020)
* Cysteine biosynthesis, serine => cysteine (M00021)
* Shikimate pathway, phosphoenolpyruvate + erythrose-4P => chorismate (M00022)
* Tryptophan biosynthesis, chorismate => tryptophan (M00023)
* Phenylalanine biosynthesis, chorismate => phenylpyruvate => phenylalanine (M00024)
* Histidine biosynthesis, PRPP => histidine (M00026)
* Ornithine biosynthesis, glutamate => ornithine (M00028)
* De novo purine biosynthesis, PRPP + glutamine => IMP (M00048)
* Adenine ribonucleotide biosynthesis, IMP => ADP,ATP (M00049)
* Guanine ribonucleotide biosynthesis, IMP => GDP,GTP (M00050)
* Pyrimidine ribonucleotide biosynthesis, UMP => UDP/UTP,CDP/CTP (M00052)
* Cytochrome c oxidase, cbb3-type (M00156)
* Polyamine biosynthesis, arginine => ornithine => putrescine (M00134)
* Ectoine biosynthesis, aspartate => ectoine (M00033)
* Deoxyribonucleotide biosynthesis, ADP/GDP/CDP/UDP => dATP/dGTP/dCTP/dUTP (M00053)
* Tyrosine biosynthesis, chorismate => arogenate => tyrosine (M00040)
* beta-Oxidation, acyl-CoA synthesis (M00086)
* Glucuronate degradation, glucuronate => pyruvate + glyceraldehyde-3P (M00061)
* Tyrosine degradation, tyrosine => homogentisate (M00044)
* Histidine degradation, histidine => N-formiminoglutamate => glutamate (M00045)
* NADH:quinone oxidoreductase, prokaryotes (M00144)
* Succinate dehydrogenase, prokaryotes (M00149)
* Citrate cycle, first carbon oxidation, oxaloacetate => 2-oxoglutarate (M00010)
* Citrate cycle, second carbon oxidation, 2-oxoglutarate => oxaloacetate (M00011)
* Glyoxylate cycle (M00012)
* Glycolysis, core module involving three-carbon compounds (M00002)
* Gluconeogenesis, oxaloacetate => fructose-6P (M00003)
* PRPP biosynthesis, ribose-5P => PRPP (M00005)
* NAD biosynthesis, aspartate => quinolinate => NAD (M00115)
* Glutathione biosynthesis, glutamate => glutathione (M00118)
* Pentose phosphate pathway, non-oxidative phase, fructose-6P => ribose-5P (M00007)
* Citrate cycle (TCA cycle, Krebs cycle) (M00009)
* Proline biosynthesis, glutamate => proline (M00015)
* Lysine biosynthesis, succinyl-DAP pathway, aspartate => lysine (M00016)
* Coenzyme A biosynthesis, pantothenate => CoA (M00120)
* Cobalamin biosynthesis, cobyrinate a,c-diamide => cobalamin (M00122)
* Biotin biosynthesis, pimeloyl-ACP/CoA => biotin (M00123)
* Lycopene biosynthesis, geranylgeranyl-PP => lycopene (M00097)
* Acylglycerol degradation (M00098)
* Propanoyl-CoA metabolism, propanoyl-CoA => succinyl-CoA (M00741)
* Cytochrome bc1 complex respiratory unit (M00151)
* Cytochrome c oxidase, prokaryotes (M00155)
* Glycine cleavage system (M00621)
* Cytochrome o ubiquinol oxidase (M00417)
* Assimilatory nitrate reduction, nitrate => ammonia (M00531)
* Isoleucine biosynthesis, threonine => 2-oxobutanoate => isoleucine (M00570)
* F-type ATPase, prokaryotes and chloroplasts (M00157)
* Leucine biosynthesis, 2-oxoisovalerate => 2-oxoisocaproate (M00432)
* Fatty acid biosynthesis, initiation (M00082)
* Fatty acid biosynthesis, elongation (M00083)
* CAM (Crassulacean acid metabolism), dark (M00168)
* Pyruvate oxidation, pyruvate => acetyl-CoA (M00307)
* beta-Oxidation (M00087)
* Phosphatidylethanolamine (PE) biosynthesis, PA => PS => PE (M00093)
* CAM (Crassulacean acid metabolism), light (M00169)
* Arginine biosynthesis, ornithine => arginine (M00844)
* Lipoic acid biosynthesis, plants and bacteria, octanoyl-ACP => dihydrolipoyl-E2/H (M00881)
* Molybdenum cofactor biosynthesis, GTP => molybdenum cofactor (M00880)
* Pyrimidine deoxyribonucleotide biosynthesis, UDP => dTTP (M00938)
* Proline degradation, proline => glutamate (M00970)
* UDP-GlcNAc biosynthesis, prokaryotes, Fru-6P => UDP-GlcNAc (M00909)
* UDP-MurNAc biosynthesis, Fru-6P => UDP-MurNAc (M00995)
* UDP-GlcA/GalA biosynthesis, UDP-Glc => UDP-GlcA => UDP-GalA (M00999)
* UDP-ManNAcA biosynthesis, UDP-GlcNAc => UDP-ManNAcA (M01014)
* Zeaxanthin biosynthesis, lycopene => beta-carotene => zeaxanthin (M01045)
* GDP-Man biosynthesis, Fru-6P => GDP-Man (M01000)
